Pathway: Porphyrin metabolism - Pantoea sp. MT58
KEGG pathway pamt00860
Organism: Pantoea sp. MT58 (Prokaryotes > Bacteria > Enterobacteria > Pantoea)
Derived from the reference map by orthology, which does not show that the pathway is active here.
Only part of this genome's gene assignments is listed here.
Class: Metabolism > Metabolism of cofactors and vitamins

Porphyrins are a group of chemical compounds with the backbone ring structure consisting of four linked pyrrole units. Metal complexes of porphyrins, as well as those of corrinoids with the one-carbon shorter ring structure, play important biological roles. They include iron-containing heme, magnesium-containing chlorophyll, nickel-containing coenzyme F430 and cobalt-containing cobamide (such as vitamin B12 coenzyme) as shown in this map.

Heme biosynthesis, plants and bacteria, glutamate => heme (module M00121, complete in this genome)
1) L-Glutamate => L-Glutamyl-tRNA(Glu). tRNA(Glu) + L-Glutamate + ATP <=> L-Glutamyl-tRNA(Glu) + Diphosphate + AMP (R05578, EC 6.1.1.17). Catalysed by glutamyl-tRNA synthetase: gltX (IAI47_05505).
2) L-Glutamyl-tRNA(Glu) => (S)-4-Amino-5-oxopentanoate. L-Glutamyl-tRNA(Glu) + NADPH + H+ <=> (S)-4-Amino-5-oxopentanoate + tRNA(Glu) + NADP+ (R04109, EC 1.2.1.70). Catalysed by glutamyl-tRNA reductase: hemA (IAI47_11275).
3) (S)-4-Amino-5-oxopentanoate => 5-Aminolevulinate. 5-Aminolevulinate <=> (S)-4-Amino-5-oxopentanoate (R02272, EC 5.4.3.8). Catalysed by glutamate-1-semialdehyde 2,1-aminomutase: hemL (IAI47_15590).
4) 5-Aminolevulinate => Porphobilinogen. 2 5-Aminolevulinate <=> Porphobilinogen + 2 H2O (R00036, EC 4.2.1.24). Catalysed by porphobilinogen synthase: hemB (IAI47_01425).
5) Porphobilinogen => Hydroxymethylbilane. 4 Porphobilinogen + H2O <=> Hydroxymethylbilane + 4 Ammonia (R00084, EC 2.5.1.61). Catalysed by hydroxymethylbilane synthase: hemC (IAI47_18425).
6) Hydroxymethylbilane => Uroporphyrinogen III. Hydroxymethylbilane <=> Uroporphyrinogen III + H2O (R03165, EC 4.2.1.75). Catalysed by uroporphyrinogen-III synthase: hemD (IAI47_18430).
7) Uroporphyrinogen III => Coproporphyrinogen III. Uroporphyrinogen III <=> Coproporphyrinogen III + 4 CO2 (R03197, EC 4.1.1.37). Catalysed by uroporphyrinogen decarboxylase: hemE (IAI47_18070).
8) Coproporphyrinogen III => Protoporphyrinogen IX. Coproporphyrinogen III + Oxygen <=> Protoporphyrinogen IX + 2 CO2 + 2 H2O (R03220, EC 1.3.3.3). Catalysed by coproporphyrinogen III oxidase: hemF (IAI47_05360). Alternatively: Coproporphyrinogen III + 2 S-Adenosyl-L-methionine <=> Protoporphyrinogen IX + 2 CO2 + 2 L-Methionine + 2 5'-Deoxyadenosine (R06895, EC 1.3.98.3). Catalysed by oxygen-independent coproporphyrinogen III oxidase: hemN (IAI47_00445).
9) Protoporphyrinogen IX => Protoporphyrin. Protoporphyrinogen IX + 3 Quinone <=> Protoporphyrin + 3 Hydroquinone (R09489, EC 1.3.5.3). Catalysed by menaquinone-dependent protoporphyrinogen oxidase: hemG (IAI47_18210).
10) Protoporphyrin => Heme. Protoporphyrin + Fe2+ <=> Heme + 2 H+ (R00310, EC 4.98.1.1). Catalysed by protoporphyrin/coproporphyrin ferrochelatase: hemH (IAI47_14440), hemH (IAI47_21065).

Siroheme biosynthesis, glutamyl-tRNA => siroheme (module M00846, complete in this genome)
1) L-Glutamyl-tRNA(Glu) => (S)-4-Amino-5-oxopentanoate. Reaction R04109 (hemA), as in step 2 of module M00121.
2) (S)-4-Amino-5-oxopentanoate => 5-Aminolevulinate. Reaction R02272 (hemL), as in step 3 of module M00121.
3) 5-Aminolevulinate => Porphobilinogen. Reaction R00036 (hemB), as in step 4 of module M00121.
4) Porphobilinogen => Hydroxymethylbilane. Reaction R00084 (hemC), as in step 5 of module M00121.
5) Hydroxymethylbilane => Uroporphyrinogen III. Reaction R03165 (hemD), as in step 6 of module M00121.
6) Uroporphyrinogen III => Precorrin 2. 2 S-Adenosyl-L-methionine + Uroporphyrinogen III <=> 2 S-Adenosyl-L-homocysteine + Precorrin 2 (R03194, EC 2.1.1.107). Catalysed by uroporphyrin-III C-methyltransferase / precorrin-2 dehydrogenase / sirohydrochlorin ferrochelatase: cobA (IAI47_04175); uroporphyrin-III C-methyltransferase: cobA (IAI47_11160); uroporphyrin-III C-methyltransferase: hemX (IAI47_18435).
7) Precorrin 2 => Sirohydrochlorin. Precorrin 2 + NAD+ <=> Sirohydrochlorin + NADH + H+ (R03947, EC 1.3.1.76). Catalysed by uroporphyrin-III C-methyltransferase / precorrin-2 dehydrogenase / sirohydrochlorin ferrochelatase: cobA.
8) Sirohydrochlorin => Siroheme. Siroheme + 2 H+ <=> Fe2+ + Sirohydrochlorin (R02864, EC 4.99.1.4). Catalysed by uroporphyrin-III C-methyltransferase / precorrin-2 dehydrogenase / sirohydrochlorin ferrochelatase: cobA.

Further reactions
* Cob(II)yrinate a,c diamide => Adenosyl cobyrinate a,c diamide. 2 ATP + 2 Cob(II)yrinate a,c diamide + [Reduced NADPH---hemoprotein reductase] <=> 2 Triphosphate + 2 Adenosyl cobyrinate a,c diamide + [Oxidized NADPH---hemoprotein reductase] (R12184, EC 2.5.1.17). Catalysed by cob(I)alamin adenosyltransferase: cobO (IAI47_09215).
* Coproporphyrin III => Fe-coproporphyrin III. Fe-coproporphyrin III + 2 H+ <=> Coproporphyrin III + Fe2+ (R11329, EC 4.99.1.9). Catalysed by protoporphyrin/coproporphyrin ferrochelatase: hemH.
* Cob(I)yrinate a,c diamide => Adenosyl cobyrinate a,c diamide. Cob(I)yrinate a,c diamide + ATP <=> Adenosyl cobyrinate a,c diamide + Triphosphate (R05220, EC 2.5.1.17). Catalysed by cob(I)alamin adenosyltransferase: cobO.
* Uroporphyrinogen I => Coproporphyrinogen I. Uroporphyrinogen I <=> Coproporphyrinogen I + 4 CO2 (R04972, EC 4.1.1.37). Catalysed by uroporphyrinogen decarboxylase: hemE.
* Fe2+ => Fe3+. Oxygen + 4 Fe2+ + 4 H+ <=> 4 Fe3+ + 2 H2O (R00078, EC 1.16.3.1). Catalysed by bacterioferritin: bfr (IAI47_02100).
* Heme => Heme O. Heme + H2O + trans,trans-Farnesyl diphosphate <=> Heme O + Diphosphate (R07411, EC 2.5.1.141). Catalysed by heme o synthase: cyoE (IAI47_14700).
* Cob(I)alamin => Cobamide coenzyme. ATP + Cob(I)alamin <=> Triphosphate + Cobamide coenzyme (R01492, EC 2.5.1.17). Catalysed by cob(I)alamin adenosyltransferase: cobO.
* Cobinamide => Adenosyl cobinamide. ATP + Cobinamide <=> Triphosphate + Adenosyl cobinamide (R07268, EC 2.5.1.17). Catalysed by cob(I)alamin adenosyltransferase: cobO.

Modules complete in this genome
* Heme biosynthesis, plants and bacteria, glutamate => heme (M00121)
* Siroheme biosynthesis, glutamyl-tRNA => siroheme (M00846)
